Glycine and Serine Metabolism in Pseudomonas putida KT2440
Subsystem of cdm-no_metals_controlContext_Model (extrevaro/e-merlin), a genome-scale metabolic model of Pseudomonas putida KT2440. It holds 7 reactions and 10 genes.
The model file names no subsystems; reactions are grouped by the subsystem or pathway that their identifiers have in BiGG, VMH, KEGG or MetaCyc, so a group may be only a fragment of its pathway.

1. Phosphoglycerate dehydrogenase (PGCD), EC 1.1.1.95
   3-Phospho-D-glycerate + NAD+ => 3-Phosphohydroxypyruvate + H+ + NADH  (cytosol)
   Genes: PP_5155

2. Phosphoserine transaminase (PSERT), EC 2.6.1.52
   3-Phosphohydroxypyruvate + L-Glutamate => 2-Oxoglutarate + O-Phospho-L-serine  (cytosol)
   Genes: PP_1768

3. Phosphoserine phosphatase (L-serine) (PSP_L), EC 3.1.3.3
   H2O + O-Phospho-L-serine => Phosphate + L-Serine  (cytosol)
   Genes: PP_4909

4. Glycine hydroxymethyltransferase, reversible (GHMT2r), EC 2.1.2.1
   5,6,7,8-Tetrahydrofolate + L-Serine => Glycine + H2O + 5,10-Methylenetetrahydrofolate  (cytosol)
   Genes: PP_0322 or PP_0671

5. L-serine dehydrogenase (LSERDHr), EC 1.1.1.276
   NADP+ + L-Serine <=> 2-Aminomalonate semialdehyde + H+ + NADPH  (cytosol)
   Genes: PP_4862

6. L-serine deaminase (SERD_L), EC 4.3.1.15, 4.3.1.17, 4.3.1.19
   L-Serine => Ammonium + Pyruvate  (cytosol)
   Genes: PP_0297 or PP_0987 or PP_3144

7. S-2-hydroxyglutarate oxidase (SHGO)
   O2 + (S)-2-Hydroxyglutarate => 2-Oxoglutarate + Hydrogen peroxide  (cytosol)
   Genes: PP_2910

Genes: PP_0322, PP_0671, PP_4862, PP_5155, PP_1768, PP_4909, PP_0297, PP_0987, PP_3144, PP_2910